Drug metabolism - cytochrome P450 in Gemella morbillorum
Subsystem of 29391.22 (emmamglass/ProbioticsAndWomensHealth), a genome-scale metabolic model of Gemella morbillorum. It holds 4 reactions and 2 genes.
The model file names no subsystems; reactions are grouped by the subsystem or pathway that their identifiers have in BiGG, VMH, KEGG or MetaCyc, so a group may be only a fragment of its pathway.
Identifiers like sas:SAS0873 are KEGG genes, often of other species, which seem to stand in for this genome's matching genes.

reaction | equation | compartment | EC | gene rule | PMID
4-Glutathionyl Cyclophosphamide Hydrolase | Aldophosphamide + GSH <-> 4-Glutathionyl cyclophosphamide + H2O | cytosol | 2.5.1.18 | sas:SAS0873 | -
2-phenyl-1,3-propanediol monocarbamate:NAD+ oxidoreductase | 2-Phenyl-1,3-propanediol monocarbamate + NAD <-> 3-Carbamoyl-2-phenylpropionaldehyde + NADH + H+ | cytosol | 1.1.1.1 | lli:uc509_1501 | -
4-hydroxy-5-phenyltetrahydro-1,3-oxazin-2-one:NAD+ oxidoreductase | 4-Hydroxy-5-phenyltetrahydro-1,3-oxazin-2-one + NAD -> 5-Phenyl-1,3-oxazinane-2,4-dione + NADH + H+ | cytosol | 1.1.1.1 | lli:uc509_1501 | -
alcophosphamide:NAD+ oxidoreductase | NADH + H+ + Aldophosphamide <-> Alcophosphamide + NAD | cytosol | 1.1.1.1 | lli:uc509_1501 | -